Reactions with no subsystem in Aeromonas veronii AER397
Subsystem of AGORA2 Aeromonas veronii AER397, a genome-scale metabolic model of Aeromonas veronii AER397, version 2.01. It holds 27 reactions and 19 genes.

1. ATP synthase (four protons for one ATP), periplasmatic (ATPS4pp)
   ADP [cytosol] + 4 proton [periplasm] + hydrogenphosphate [cytosol] → ATP [cytosol] + Water [cytosol] + 3 proton [cytosol]

2. cytochrome oxidase bd (ubiquinol-8: 2 protons), periplasmatic (CYTBDpp)
   2 proton [cytosol] + 0.5 O2 [cytosol] + Ubiquinol-8 [cytosol] → Water [cytosol] + 2 proton [periplasm] + Ubiquinone-8 [cytosol]

3. formate dehydrogenase (quinone-8: 2 protons), periplasmatic (FDH2pp)
   Formate [cytosol] + 3 proton [cytosol] + Ubiquinone-8 [cytosol] → Carbon dioxide [cytosol] + 2 proton [periplasm] + Ubiquinol-8 [cytosol]

4. Fe2 NAD oxidoreductase (FE2DH)
   2 Fe2+ + proton + Nicotinamide adenine dinucleotide ⇌ 2 Fe3+ + Nicotinamide adenine dinucleotide - reduced  (cytosol)
   Genes: HMPREF1169_RS12635 or HMPREF1169_RS15140

5. bio1
   0.0030965 10-Formyltetrahydrofolate + 0.0030965 2-Demethylmenaquinone 8 + 0.0030965 5-Methyltetrahydrofolate + 0.0030965 acyl carrier protein + 0.025011 Peptidoglycan polymer (n subunits) + 0.0030965 Adenosylcobalamin + 0.42793 L-alanine + 0.0030965 S-Adenosyl-L-methionine + 0.2467 L-arginine + 0.20083 L-asparagine + 0.20083 L-aspartate + 40.1102 ATP + 0.0030965 calcium(2+) + 0.0030965 Chloride + 0.010648 cardiolipin (tetraoctadecanoyl, n-C18:0) + 0.010648 cardiolipin (14-methyl-hexadecanoyl, anteiso-C17) + 0.010648 cardiolipin (15-methyl-hexadecanoyl, iso-C17) + 0.0030965 Coenzyme A + 0.0030965 Co2+ + 0.025011 core oligosaccharide lipid A + 0.084104 CTP + 0.0030965 Cu2+ + 0.076147 L-cysteine + 0.013007 dATP + 0.019031 dCTP + 0.019031 dGTP + DNA replication + 0.02504 dTDP-L-rhamnose + 0.013007 dTTP + 0.0030965 Flavin adenine dinucleotide oxidized + 0.0030965 Fe2+ + 0.0030965 Fe3+ + 0.21909 L-glutamine + 0.21909 L-glutamate + 0.50987 Glycine + 0.0030965 Reduced glutathione + 0.13541 GTP + 35.5403 Water + 0.079264 L-histidine + 0.2418 L-isoleucine + 0.0030965 potassium + 0.02504 KDO(2)-lipid IV(A) with laurate + 0.37539 L-leucine + 0.28544 L-lysine + 0.1278 L-methionine + 0.0030965 magnesium + 0.0030965 Mn2+ + 0.0030965 Menaquinone 8 + 0.0030965 Nicotinamide adenine dinucleotide + 0.0030965 Nicotinamide adenine dinucleotide phosphate + 0.010648 phosphatidylethanolamine (dioctadecanoyl, n-C18:0) + 0.010648 Phosphatidylethanolamine (14-methyl-hexadecanoyl, anteiso-C17) + 0.010648 Phosphatidylethanolamine (15-methyl-hexadecanoyl, iso-C17) + 0.010648 Phosphatidylglycerol (dioctadecanoyl, n-C18:0) + 0.010648 Phosphatidylglycerol (14-methyl-hexadecanoyl, anteiso-C17) + 0.010648 Phosphatidylglycerol (15-methyl-hexadecanoyl, iso-C17) + 0.15452 L-phenylalanine + 0.0030965 Protoheme + 0.18435 L-proline + Protein biosynthesis + 0.0030965 Putrescine + 0.0030965 Pyridoxal 5-phosphate + 0.0030965 Ubiquinone-8 + 0.0030965 Riboflavin + RNA transcription + 0.17946 L-serine + 0.0030965 Siroheme + 0.0030965 sulfate + 0.0030965 Spermidine + 0.0030965 5,6,7,8-Tetrahydrofolate + 0.0030965 Thiamine diphosphate + 0.21107 L-threonine + 0.047202 L-tryptophan + 0.12068 L-tyrosine + 0.025011 Undecaprenyl diphosphate + 0.090832 UTP + 0.35223 L-valine + 0.0030965 Zinc → 0.025011 Peptidoglycan polymer (n-1 subunits) + 40 ADP + 0.0030965 apoprotein + Produced biomass + 0.0030965 Cobinamide + 0.0030965 5,6-Dimethylbenzimidazole + 40 proton + 39.9969 hydrogenphosphate + 0.48459 Diphosphate  (cytosol)

6. flavin reductase (NAD) (FLVRx), EC 1.5.1.36, 1.5.1.41
   proton + Nicotinamide adenine dinucleotide - reduced + Riboflavin → Nicotinamide adenine dinucleotide + Reduced riboflavin  (cytosol)
   Genes: HMPREF1169_RS06990

7. frdo (FRDO), EC 1.18.1.2
   Reduced ferredoxin + Nicotinamide adenine dinucleotide phosphate → Oxidized ferredoxin + proton + Nicotinamide adenine dinucleotide phosphate - reduced  (cytosol)
   Genes: WP_005348979.1 or HMPREF1169_RS01480

8. hydrogenase (ubiquinone-8: 2 protons), periplasmatic (HYD1pp)
   Hydrogen [cytosol] + 2 proton [cytosol] + Ubiquinone-8 [cytosol] → 2 proton [periplasm] + Ubiquinol-8 [cytosol]

9. NADH dehydrogenase (ubiquinone-8 ) (NADH5), EC 1.6.5.3
   proton + Nicotinamide adenine dinucleotide - reduced + Ubiquinone-8 → Nicotinamide adenine dinucleotide + Ubiquinol-8  (cytosol)
   Genes: WP_005353047.1 or HMPREF1169_RS19825 or HMPREF1169_RS11270

10. NADH dehydrogenase (ubiquinone-8 & 3.5 protons), periplasmatic (NADH6pp)
   4.5 proton [cytosol] + Nicotinamide adenine dinucleotide - reduced [cytosol] + Ubiquinone-8 [cytosol] → 3.5 proton [periplasm] + Nicotinamide adenine dinucleotide [cytosol] + Ubiquinol-8 [cytosol]

11. Respiratory nitrate reductase, periplasmic (Ubiquinol), periplasmatic (NO3rPuqpp)
   Nitrate [periplasm] + Ubiquinol-8 [cytosol] → Water [periplasm] + Nitrite [periplasm] + Ubiquinone-8 [cytosol]

12. Ammonia-forming cytochrome c nitrite reductase, periplasmic (Menaquinol), periplasmatic (NO2rPmqpp)
   2 proton [periplasm] + 3 Menaquinol 8 [cytosol] + Nitrite [periplasm] → 2 Water [periplasm] + 3 Menaquinone 8 [cytosol] + Ammonium [periplasm]

13. Hydrogenase (menaquinone8: 2 protons), periplasmatic (HYD2pp)
   Hydrogen [cytosol] + 2 proton [cytosol] + Menaquinone 8 [cytosol] → 2 proton [periplasm] + Menaquinol 8 [cytosol]

14. Cytochrome oxidase, proton pump (Menaquinol), periplasmatic (CYOmqpp)
   4 proton [cytosol] + Menaquinol 8 [cytosol] + 0.5 O2 [cytosol] → Water [cytosol] + 4 proton [periplasm] + Menaquinone 8 [cytosol]

15. NADH dehydrogenase (menaquinone-8 & 0 protons) (NADH10), EC 1.6.5.3
   proton + Menaquinone 8 + Nicotinamide adenine dinucleotide - reduced → Menaquinol 8 + Nicotinamide adenine dinucleotide  (cytosol)
   Genes: HMPREF1169_RS11270 or HMPREF1169_RS19825 or WP_005353047.1

16. cytochrome oxidase bd (menaquinol-8: 2 protons), periplasmatic (CYTBD2pp)
   2 proton [cytosol] + Menaquinol 8 [cytosol] + 0.5 O2 [cytosol] → Water [cytosol] + 2 proton [periplasm] + Menaquinone 8 [cytosol]

17. Respiratory nitrate reductase, periplasmic (Menaquinol), periplasmatic (NO3rPmqpp)
   Menaquinol 8 [cytosol] + Nitrate [periplasm] → Water [periplasm] + Menaquinone 8 [cytosol] + Nitrite [periplasm]

18. Ammonia-forming cytochrome c nitrite reductase, periplasmic (Ubiquinol), periplasmatic (NO2rPuqpp)
   2 proton [periplasm] + Nitrite [periplasm] + 3 Ubiquinol-8 [cytosol] → 2 Water [periplasm] + Ammonium [periplasm] + 3 Ubiquinone-8 [cytosol]

19. Trimethylamine N-oxide reductase menaquinol 8 (extracellular) irreversible, periplasmatic (TMAOR1epp)
   proton [periplasm] + Menaquinol 8 [cytosol] + Trimethylamine N-oxide [periplasm] → Water [periplasm] + Menaquinone 8 [cytosol] + trimethylamine [periplasm]

20. sn-glycerol 3-phosphate:quinone oxidoreductase (SNG3PQOR)
   Glycerol 3-phosphate + Chinone ⇌ Dihydroxyacetone phosphate + Hydroquinone  (cytosol)
   Genes: WP_005350869.1 or WP_005355367.1

21. cytochrome-c oxidase (2 protons) (CYO1b), EC 1.9.3.1
   2 Ferrocytochrome C + 2 proton + 0.5 O2 → 2 Ferricytochrome c + Water  (cytosol)
   Genes: HMPREF1169_RS08685 or HMPREF1169_RS08680 or HMPREF1169_RS08675 or HMPREF1169_RS08670

22. Cytochrome c nitrite reductase (NTRIR5), EC 1.7.2.2
   6 Ferricytochrome c + 2 Water + Ammonium ⇌ 6 Ferrocytochrome C + 8 proton + Nitrite  (cytosol)
   Genes: HMPREF1169_RS09995

23. nitrite Reductase (NADH) (NTRIR2x), EC 1.7.1.15
   5 proton + 3 Nicotinamide adenine dinucleotide - reduced + Nitrite → 2 Water + 3 Nicotinamide adenine dinucleotide + Ammonium  (cytosol)
   Genes: 1073384.3.3611_50.peg or 1073384.3.3612_51.peg

24. Nitrite reductase (NADP) (NTRIR2y), EC 1.7.1.4
   5 proton + 3 Nicotinamide adenine dinucleotide phosphate - reduced + Nitrite → 2 Water + 3 Nicotinamide adenine dinucleotide phosphate + Ammonium  (cytosol)
   Genes: 1073384.3.3611_50.peg or 1073384.3.3612_51.peg

25. Hydrogenase (Demethylmenaquinone-8: 2 protons) (HYD3), EC 1.12.99.6
   2-Demethylmenaquinone 8 + Hydrogen → 2-Demethylmenaquinol 8  (cytosol)
   Genes: HMPREF1169_RS07705 and HMPREF1169_RS07720

26. Trimethylamine-N-oxide reductase (2-demethylmenaquinone), periplasmatic (TMAORdmqpp)
   2-Demethylmenaquinol 8 [cytosol] + proton [periplasm] + Trimethylamine N-oxide [periplasm] → 2-Demethylmenaquinone 8 [cytosol] + Water [periplasm] + trimethylamine [periplasm]

27. NADH dehydrogenase (demethylmenaquinone-8 & 0 protons) (NADH9), EC 1.6.5.3
   2-Demethylmenaquinone 8 + proton + Nicotinamide adenine dinucleotide - reduced → 2-Demethylmenaquinol 8 + Nicotinamide adenine dinucleotide  (cytosol)
   Genes: HMPREF1169_RS19825 or HMPREF1169_RS11270 or WP_005353047.1